One subsystem of KBase model GCF_000237205.1, a genome-scale metabolic model of Simkania negevensis Z: 11 reactions and 2 genes.
The model file names no subsystems; reactions are grouped by the subsystem or pathway that their identifiers have in BiGG, VMH, KEGG or MetaCyc, so a group may be only a fragment of its pathway.

1. CoA:apo-[acyl-carrier-protein] pantetheinephosphotransferase, EC 2.7.8.-, 2.7.8.7
   CoA + apo-ACP <-> Adenosine 3-5-bisphosphate + ACP  (cytosol)
   Genes: SNE_RS04615
   KEGG R01625

2. acyl carrier protein synthase, mitochondrial
   Adenosine 3-5-bisphosphate + 2 H+ + Phosphopantetheine -> H2O + CoA  (cytosol)

3. 2,3-Dihydroxy-3-methylbutanoate:NADP+ oxidoreductase (isomerizing), EC 1.1.1.86
   NADPH + H+ + ALCTT -> NADP + 2,3-Dihydroxy-isovalerate  (cytosol)
   KEGG R03051

4. 2,3-Dihydroxy-3-methylbutanoate hydro-lyase, EC 4.2.1.9
   2,3-Dihydroxy-isovalerate -> H2O + 3-Methyl-2-oxobutanoate  (cytosol)
   KEGG R01209

5. 5,10-Methylenetetrahydrofolate:3-methyl-2-oxobutanoate hydroxymethyltransferase, EC 2.1.2.11
   H2O + 3-Methyl-2-oxobutanoate + 5-10-Methylenetetrahydrofolate -> Tetrahydrofolate + 2-Dehydropantoate  (cytosol)
   KEGG R01226

6. (R)-Pantoate:NADP+ 2-oxidoreductase, EC 1.1.1.169
   NADPH + H+ + 2-Dehydropantoate -> NADP + Pantoate  (cytosol)
   KEGG R02472

7. ATP:pantothenate 4'-phosphotransferase, EC 2.7.1.33
   ATP + PAN -> ADP + H+ + 4-phosphopantothenate  (cytosol)
   KEGG R03018

8. (R)-4'-Phosphopantothenate:L-cysteine ligase, EC 6.3.2.5
   CTP + L-Cysteine + 4-phosphopantothenate -> PPi + CMP + 2 H+ + (R)-4'-Phosphopantothenoyl-L-cysteine  (cytosol)
   KEGG R04231

9. N-[(R)-4'-Phosphopantothenoyl]-L-cysteine carboxy-lyase, EC 4.1.1.36
   H+ + (R)-4'-Phosphopantothenoyl-L-cysteine -> CO2 + Phosphopantetheine  (cytosol)
   KEGG R03269

10. ATP:pantetheine-4'-phosphate adenylyltransferase, EC 2.7.7.3
   ATP + Phosphopantetheine -> PPi + Dephospho-CoA  (cytosol)
   KEGG R03035

11. ATP:dephospho-CoA 3'-phosphotransferase, EC 2.7.1.24
   ATP + Dephospho-CoA -> ADP + CoA + H+  (cytosol)
   Genes: SNE_RS11240
   KEGG R00130

Genes: SNE_RS11240, SNE_RS04615

Subsystem: Pantothenate and CoA biosynthesis